One subsystem of The Consensus Genome-Scale Metabolic Model of Yeast (hongzhonglu/digital_cell_course), a genome-scale metabolic model of Saccharomyces cerevisiae S288C: 11 reactions and 54 genes.

reaction | equation | compartment | EC | gene rule | PMID
ATP synthase | ADP [mitochondrion] + 3 H+ [cytoplasm] + phosphate [mitochondrion] → ATP [mitochondrion] + 2 H+ [mitochondrion] + H2O [mitochondrion] | several | 3.6.3.14 | ATP8 and ATP6 and OLI1 and ATP1 and ATP3 and ATP16 and ATP5 and ATP17 and ATP2 and ATP7 and ATP14 and ATP18 and ATP4 and ATP15 and TIM11 and ATP20 and ATP19 | 6223276, 10576729
inorganic diphosphatase | diphosphate + H2O → H+ + 2 phosphate | cytoplasm | 3.6.1.1 | IPP1 | 8224193
NADH dehydrogenase, cytosolic/mitochondrial | H+ [cytoplasm] + NADH [cytoplasm] + ubiquinone-6 [mitochondrion] → NAD [cytoplasm] + ubiquinol-6 [mitochondrion] | several | 1.6.5.9 | NDE2 or NDE1 | 9733747
NADH:ubiquinone oxidoreductase | H+ + NADH + ubiquinone-6 → NAD + ubiquinol-6 | mitochondrion | 1.6.5.9 | NDI1 | -
polyphosphate polymerase, c | 2 ATP [cytoplasm] + H2O [cytoplasm] → 2 ADP [cytoplasm] + H+ [cytoplasm] + polyphosphate [vacuole] | several | 2.7.4.1 | VTC4 | -
polyphosphate phosphohydrolase, v | H2O + polyphosphate ⇌ H+ + 2 phosphate | vacuole | 3.6.1.10, 3.6.1.11 | PPX1 or PPN1 | -
polyphosphate phosphohydrolase, m | H2O + polyphosphate ⇌ H+ + 2 phosphate | mitochondrion | 3.6.1.10, 3.6.1.11 | PPX1 or PPN1 | -
polyphosphate phosphohydrolase, n | H2O + polyphosphate ⇌ H+ + 2 phosphate | nucleus | 3.6.1.10, 3.6.1.11 | PPX1 or PPN1 | -
ferrocytochrome-c:oxygen oxidoreductase | ferrocytochrome c [mitochondrion] + 1.266 H+ [mitochondrion] + 0.25 oxygen [mitochondrion] → ferricytochrome c [mitochondrion] + 0.633 H+ [cytoplasm] + 0.5 H2O [mitochondrion] | several | 1.9.3.1 | (COX1 and COX2 and COX3 and COX9 and CYC7 and COX4 and COX13 and COX6 and COX5B and COX12 and COX8 and COX7) or (COX1 and COX2 and COX3 and COX9 and CYC7 and COX4 and COX13 and COX6 and COX12 and COX8 and COX7 and COX5A) or (COX1 and COX2 and COX3 and COX9 and COX4 and COX13 and COX6 and COX5B and CYC1 and COX12 and COX8 and COX7) or (COX1 and COX2 and COX3 and COX9 and COX4 and COX13 and COX6 and CYC1 and COX12 and COX8 and COX7 and COX5A) or (COX1 and COX2 and COX3 and COX9 and COX23 and COX20 and COX18 and COX16 and COX11 and COX19) | 21964735
ubiquinol:ferricytochrome c reductase | 2 ferricytochrome c [mitochondrion] + 1.266 H+ [mitochondrion] + ubiquinol-6 [mitochondrion] → 2 ferrocytochrome c [mitochondrion] + 2.532 H+ [cytoplasm] + ubiquinone-6 [mitochondrion] | several | 1.10.2.2 | (COB and COR1 and QCR7 and RIP1 and CYC7 and QCR6 and QCR9 and QCR10 and QCR8 and CYT1 and QCR2) or (COB and COR1 and QCR7 and RIP1 and QCR6 and QCR9 and QCR10 and QCR8 and CYC1 and CYT1 and QCR2) | -
thiosulfate:ferricytochrome-c oxidoreductase | 2 ferricytochrome c [mitochondrion] + 2 thiosulfate [cytoplasm] ⇌ 2 ferrocytochrome c [mitochondrion] + tetrathionate [cytoplasm] | several | 1.8.2.2 | - | -

Genes: ATP8, ATP6, OLI1, ATP1, ATP3, ATP16, ATP5, ATP17, ATP2, ATP7, ATP14, ATP18, ATP4, ATP15, TIM11, ATP20, ATP19, COX1, COX2, COX3, COX9, CYC7, COX4, COX13, COX6, COX5B, COX12, COX8, COX7, COX5A, CYC1, COX23, COX20, COX18, COX16, COX11, COX19, COB, COR1, QCR7, RIP1, QCR6, QCR9, QCR10, QCR8, CYT1, QCR2, IPP1, NDE2, NDE1, NDI1, VTC4, PPX1, PPN1

Subsystem: Oxidative phosphorylation